Fructose and mannose metabolism in Acinetobacter baumannii strain 470.3362
Subsystem of iCN718 strain model 470.3362, a genome-scale metabolic model of Acinetobacter baumannii strain 470.3362. It holds 6 reactions and 16 genes.

- ATP C10H12N5O13P3 + D-Fructose 1-phosphate -> ADP C10H12N5O10P2 + D-Fructose 1,6-bisphosphate + H+ in the cytosol. Fructose-1-phosphate kinase (EC 2.7.1.56), encoded by ABAYE1613.
- D-Fructose 1-phosphate -> Dihydroxyacetone phosphate + D-Glyceraldehyde in the cytosol. D Fructose 1 phosphate D glyceraldehyde 3 phosphate lyase (EC 4.1.2.13), encoded by ABAYE2088.
- L-Fuculose 1-phosphate <-> Dihydroxyacetone phosphate + L-Lactaldehyde in the cytosol. L-fuculose 1-phosphate aldolase (EC 4.1.2.17), encoded by ABAYE3670.
- D-Mannose 1-phosphate <-> D-Mannose 6-phosphate in the cytosol. Phosphomannomutase (EC 5.4.2.8), encoded by ABAYE2928 or ABAYE3800.
- D-Mannose 6-phosphate <-> D-Fructose 6-phosphate in the cytosol. Mannose-6-phosphate isomerase (EC 5.3.1.8), no gene assigned.
- NADP+ + D-Sorbitol 6-phosphate <-> H+ + NADPH + Sorbose 1-phosphate in the cytosol. L-sorbosone dehydrogenase, encoded by ABAYE0043 or ABAYE0109 or ABAYE0479 or ABAYE1356 or ABAYE2589 or ABAYE2607 or ABAYE2613 or ABAYE2618 or ABAYE2845 or ABAYE3187 or ABAYE3378.

Genes: ABAYE1613, ABAYE2088, ABAYE2928, ABAYE3800, ABAYE0043, ABAYE0109, ABAYE0479, ABAYE1356, ABAYE2589, ABAYE2607, ABAYE2613, ABAYE2618, ABAYE2845, ABAYE3187, ABAYE3378, ABAYE3670